AGORA2 Enterobacter mori 800721 17: Urea cycle
Organism: Enterobacter mori 800721 17
7 reactions and 8 genes.

1. N-acetylglutamate synthase, EC 2.3.1.1
   Acetyl-CoA + L-glutamate -> N-acetyl-L-glutamate(2-) + Coenzyme A + proton  (cytosol)
   Genes: CA284_RS22555

2. Acetylornithine deacetylase, reversible, EC 3.5.1.14, 3.5.1.16
   N(2)-acetyl-L-ornithine + Water <-> Acetate + Ornithine  (cytosol)
   Genes: CA284_RS13180

3. ornithine carbamoyltransferase, EC 2.1.3.3
   Carbamoyl phosphate + Ornithine <-> L-citrulline + proton + hydrogenphosphate  (cytosol)
   Genes: CA284_RS14350 or CA284_RS16185

4. Ornithine Decarboxylase, EC 4.1.1.17
   proton + Ornithine -> Carbon dioxide + Putrescine  (cytosol)
   Genes: CA284_RS17375 or CA284_RS09885

5. Spermidine Synthase, EC 2.5.1.16
   S-Adenosylmethioninamine + Putrescine -> 5-Methylthioadenosine + proton + Spermidine  (cytosol)
   Genes: CA284_RS12130

6. N-acetyl-g-glutamyl-phosphate reductase, EC 1.2.1.38
   2-acetamido-5-oxopentanoate + Nicotinamide adenine dinucleotide phosphate + hydrogenphosphate <-> N-acetyl-L-gamma-glutamyl phosphate(3-) + proton + Nicotinamide adenine dinucleotide phosphate - reduced  (cytosol)
   Genes: CA284_RS13175

7. L-Glutamate 5-Semialdehyde Dehydratase (Spontaneous)
   L-Glutamate 5-semialdehyde -> 1-Pyrroline-5-carboxylate + Water + proton  (cytosol)